Sulfur cycle - Sphingobacterium oryzagri
KEGG pathway sop01320
Organism: Sphingobacterium oryzagri (Prokaryotes > Bacteria > Bacteroidota > Sphingobacterium)
Derived from the reference map by orthology, which does not show that the pathway is active here.
Only part of this genome's gene assignments is listed here.
Class: Pathway map

Reactions
  Sulfate => Adenylyl sulfate. ATP + Sulfate <=> Diphosphate + Adenylyl sulfate (R00529, EC 2.7.7.4). Catalysed by sulfate adenylyltransferase subunit 2: cysD (PQ465_10030).
  Thiosulfate => Sulfate. Thiosulfate + 5 H2O + 8 Ferricytochrome c <=> 2 Sulfate + 8 Ferrocytochrome c + 10 H+ (R10151). Catalysed by sulfane dehydrogenase subunit SoxC: soxC (PQ465_08645).
